One subsystem of AGORA2 Escherichia coli BCE032 MS 12, a genome-scale metabolic model of Escherichia coli BCE032 MS 12, version 2.01: 4 reactions and 2 genes.

1. Coniferyl aldehyde:NADP oxidoreductase
   Coniferaldehyde + H2O + NADP+ ⇌ Ferulate + 2 H+ + NADPH  (cytosol)
   Genes: WP_001299679.1 or ECBCE032MS12_RS06565

2. Coniferyl aldehyde:NAD oxidoreductase
   Coniferaldehyde + H2O + NAD+ ⇌ Ferulate + 2 H+ + NADH  (cytosol)
   Genes: WP_001299679.1 or ECBCE032MS12_RS06565

3. sinapoyl aldehyde:NADP oxidoreductase
   H2O + NADP+ + Sinapaldehyde ⇌ 2 H+ + NADPH + Sinapate  (cytosol)
   Genes: WP_001299679.1 or ECBCE032MS12_RS06565

4. sinapoyl aldehyde:NAD oxidoreductase
   H2O + NAD+ + Sinapaldehyde ⇌ 2 H+ + NADH + Sinapate  (cytosol)
   Genes: WP_001299679.1 or ECBCE032MS12_RS06565

Subsystem: Phenylpropanoid biosynthesis